ecModel (SysBioChalmers/EnzymeConstrained_humanModels): Fatty acid activation (endoplasmic reticular) (part 2 of 4)
Organism: Homo sapiens
547 reactions and 5 genes.

reaction | equation | compartment | EC | gene rule | PMID
HMR_2957_REVNo3: (reversible) (No3) | 0.0095785 prot_O95573 [extracellular] + pmet_HMR_2957_REV [endoplasmic reticulum] → AMP [endoplasmic reticulum] + PPi [endoplasmic reticulum] + stearoyl-CoA [endoplasmic reticulum] | several | - | ACSL3 | -
HMR_2957_REVNo4: (reversible) (No4) | 0.0095785 prot_P33121 [extracellular] + pmet_HMR_2957_REV [endoplasmic reticulum] → AMP [endoplasmic reticulum] + PPi [endoplasmic reticulum] + stearoyl-CoA [endoplasmic reticulum] | several | - | ACSL1 | -
HMR_2957_REVNo5: (reversible) (No5) | 0.0095785 prot_Q9ULC5 [extracellular] + pmet_HMR_2957_REV [endoplasmic reticulum] → AMP [endoplasmic reticulum] + PPi [endoplasmic reticulum] + stearoyl-CoA [endoplasmic reticulum] | several | - | ACSL5 | -
HMR_2957No2: (No2) | 0.01462 prot_P49753 [extracellular] + pmet_HMR_2957 [endoplasmic reticulum] → ATP [endoplasmic reticulum] + CoA [endoplasmic reticulum] + stearate [endoplasmic reticulum] | several | - | ACOT2 | -
HMR_2957No3: (No3) | 0.00023148 prot_O95573 [extracellular] + pmet_HMR_2957 [endoplasmic reticulum] → ATP [endoplasmic reticulum] + CoA [endoplasmic reticulum] + stearate [endoplasmic reticulum] | several | - | ACSL3 | -
HMR_2957No4: (No4) | 0.00023148 prot_P33121 [extracellular] + pmet_HMR_2957 [endoplasmic reticulum] → ATP [endoplasmic reticulum] + CoA [endoplasmic reticulum] + stearate [endoplasmic reticulum] | several | - | ACSL1 | -
HMR_2957No5: (No5) | 0.00023148 prot_Q9ULC5 [extracellular] + pmet_HMR_2957 [endoplasmic reticulum] → ATP [endoplasmic reticulum] + CoA [endoplasmic reticulum] + stearate [endoplasmic reticulum] | several | - | ACSL5 | -
arm_HMR_2961: (arm) | (9E)-octadecenoyl-CoA + AMP + PPi → pmet_HMR_2961 | endoplasmic reticulum | - | ACSL4 or ACSL3 or ACSL1 or ACSL5 | -
HMR_2961No1: (No1) | 0.00023148 prot_O60488 [extracellular] + pmet_HMR_2961 [endoplasmic reticulum] → ATP [endoplasmic reticulum] + CoA [endoplasmic reticulum] + elaidate [endoplasmic reticulum] | several | - | ACSL4 | -
arm_HMR_2961_REV: (reversible) (arm) | ATP + CoA + elaidate → pmet_HMR_2961_REV | endoplasmic reticulum | - | ACSL4 or ACSL3 or ACSL1 or ACSL5 | -
HMR_2961_REVNo1: (reversible) (No1) | 0.0095785 prot_O60488 [extracellular] + pmet_HMR_2961_REV [endoplasmic reticulum] → (9E)-octadecenoyl-CoA [endoplasmic reticulum] + AMP [endoplasmic reticulum] + PPi [endoplasmic reticulum] | several | - | ACSL4 | -
HMR_2961_REVNo2: (reversible) (No2) | 0.0095785 prot_O95573 [extracellular] + pmet_HMR_2961_REV [endoplasmic reticulum] → (9E)-octadecenoyl-CoA [endoplasmic reticulum] + AMP [endoplasmic reticulum] + PPi [endoplasmic reticulum] | several | - | ACSL3 | -
HMR_2961_REVNo3: (reversible) (No3) | 0.0095785 prot_P33121 [extracellular] + pmet_HMR_2961_REV [endoplasmic reticulum] → (9E)-octadecenoyl-CoA [endoplasmic reticulum] + AMP [endoplasmic reticulum] + PPi [endoplasmic reticulum] | several | - | ACSL1 | -
HMR_2961_REVNo4: (reversible) (No4) | 0.0095785 prot_Q9ULC5 [extracellular] + pmet_HMR_2961_REV [endoplasmic reticulum] → (9E)-octadecenoyl-CoA [endoplasmic reticulum] + AMP [endoplasmic reticulum] + PPi [endoplasmic reticulum] | several | - | ACSL5 | -
HMR_2961No2: (No2) | 0.00023148 prot_O95573 [extracellular] + pmet_HMR_2961 [endoplasmic reticulum] → ATP [endoplasmic reticulum] + CoA [endoplasmic reticulum] + elaidate [endoplasmic reticulum] | several | - | ACSL3 | -
HMR_2961No3: (No3) | 0.00023148 prot_P33121 [extracellular] + pmet_HMR_2961 [endoplasmic reticulum] → ATP [endoplasmic reticulum] + CoA [endoplasmic reticulum] + elaidate [endoplasmic reticulum] | several | - | ACSL1 | -
HMR_2961No4: (No4) | 0.00023148 prot_Q9ULC5 [extracellular] + pmet_HMR_2961 [endoplasmic reticulum] → ATP [endoplasmic reticulum] + CoA [endoplasmic reticulum] + elaidate [endoplasmic reticulum] | several | - | ACSL5 | -
arm_HMR_2962: (arm) | (13Z)-octadecenoic acid + ATP + CoA → pmet_HMR_2962 | endoplasmic reticulum | - | ACSL4 or ACSL3 or ACSL1 or ACSL5 | -
HMR_2962No1: (No1) | 0.0095785 prot_O60488 [extracellular] + pmet_HMR_2962 [endoplasmic reticulum] → (13Z)-octadecenoyl-CoA [endoplasmic reticulum] + AMP [endoplasmic reticulum] + PPi [endoplasmic reticulum] | several | - | ACSL4 | -
arm_HMR_2962_REV: (reversible) (arm) | (13Z)-octadecenoyl-CoA + AMP + PPi → pmet_HMR_2962_REV | endoplasmic reticulum | - | ACSL4 or ACSL3 or ACSL1 or ACSL5 | -
HMR_2962_REVNo1: (reversible) (No1) | 0.00023148 prot_O60488 [extracellular] + pmet_HMR_2962_REV [endoplasmic reticulum] → (13Z)-octadecenoic acid [endoplasmic reticulum] + ATP [endoplasmic reticulum] + CoA [endoplasmic reticulum] | several | - | ACSL4 | -
HMR_2962_REVNo2: (reversible) (No2) | 0.00023148 prot_O95573 [extracellular] + pmet_HMR_2962_REV [endoplasmic reticulum] → (13Z)-octadecenoic acid [endoplasmic reticulum] + ATP [endoplasmic reticulum] + CoA [endoplasmic reticulum] | several | - | ACSL3 | -
HMR_2962_REVNo3: (reversible) (No3) | 0.00023148 prot_P33121 [extracellular] + pmet_HMR_2962_REV [endoplasmic reticulum] → (13Z)-octadecenoic acid [endoplasmic reticulum] + ATP [endoplasmic reticulum] + CoA [endoplasmic reticulum] | several | - | ACSL1 | -
HMR_2962_REVNo4: (reversible) (No4) | 0.00023148 prot_Q9ULC5 [extracellular] + pmet_HMR_2962_REV [endoplasmic reticulum] → (13Z)-octadecenoic acid [endoplasmic reticulum] + ATP [endoplasmic reticulum] + CoA [endoplasmic reticulum] | several | - | ACSL5 | -
HMR_2962No2: (No2) | 0.0095785 prot_O95573 [extracellular] + pmet_HMR_2962 [endoplasmic reticulum] → (13Z)-octadecenoyl-CoA [endoplasmic reticulum] + AMP [endoplasmic reticulum] + PPi [endoplasmic reticulum] | several | - | ACSL3 | -
HMR_2962No3: (No3) | 0.0095785 prot_P33121 [extracellular] + pmet_HMR_2962 [endoplasmic reticulum] → (13Z)-octadecenoyl-CoA [endoplasmic reticulum] + AMP [endoplasmic reticulum] + PPi [endoplasmic reticulum] | several | - | ACSL1 | -
HMR_2962No4: (No4) | 0.0095785 prot_Q9ULC5 [extracellular] + pmet_HMR_2962 [endoplasmic reticulum] → (13Z)-octadecenoyl-CoA [endoplasmic reticulum] + AMP [endoplasmic reticulum] + PPi [endoplasmic reticulum] | several | - | ACSL5 | -
arm_HMR_2963: (arm) | AMP + cis-vaccenoyl-CoA + PPi → pmet_HMR_2963 | endoplasmic reticulum | - | ACSL4 or ACSL3 or ACSL1 or ACSL5 | -
HMR_2963No1: (No1) | 0.00023148 prot_O60488 [extracellular] + pmet_HMR_2963 [endoplasmic reticulum] → ATP [endoplasmic reticulum] + cis-vaccenic acid [endoplasmic reticulum] + CoA [endoplasmic reticulum] | several | - | ACSL4 | -
arm_HMR_2963_REV: (reversible) (arm) | ATP + cis-vaccenic acid + CoA → pmet_HMR_2963_REV | endoplasmic reticulum | - | ACSL4 or ACSL3 or ACSL1 or ACSL5 | -
HMR_2963_REVNo1: (reversible) (No1) | 0.0095785 prot_O60488 [extracellular] + pmet_HMR_2963_REV [endoplasmic reticulum] → AMP [endoplasmic reticulum] + cis-vaccenoyl-CoA [endoplasmic reticulum] + PPi [endoplasmic reticulum] | several | - | ACSL4 | -
HMR_2963_REVNo2: (reversible) (No2) | 0.0095785 prot_O95573 [extracellular] + pmet_HMR_2963_REV [endoplasmic reticulum] → AMP [endoplasmic reticulum] + cis-vaccenoyl-CoA [endoplasmic reticulum] + PPi [endoplasmic reticulum] | several | - | ACSL3 | -
HMR_2963_REVNo3: (reversible) (No3) | 0.0095785 prot_P33121 [extracellular] + pmet_HMR_2963_REV [endoplasmic reticulum] → AMP [endoplasmic reticulum] + cis-vaccenoyl-CoA [endoplasmic reticulum] + PPi [endoplasmic reticulum] | several | - | ACSL1 | -
HMR_2963_REVNo4: (reversible) (No4) | 0.0095785 prot_Q9ULC5 [extracellular] + pmet_HMR_2963_REV [endoplasmic reticulum] → AMP [endoplasmic reticulum] + cis-vaccenoyl-CoA [endoplasmic reticulum] + PPi [endoplasmic reticulum] | several | - | ACSL5 | -
HMR_2963No2: (No2) | 0.00023148 prot_O95573 [extracellular] + pmet_HMR_2963 [endoplasmic reticulum] → ATP [endoplasmic reticulum] + cis-vaccenic acid [endoplasmic reticulum] + CoA [endoplasmic reticulum] | several | - | ACSL3 | -
HMR_2963No3: (No3) | 0.00023148 prot_P33121 [extracellular] + pmet_HMR_2963 [endoplasmic reticulum] → ATP [endoplasmic reticulum] + cis-vaccenic acid [endoplasmic reticulum] + CoA [endoplasmic reticulum] | several | - | ACSL1 | -
HMR_2963No4: (No4) | 0.00023148 prot_Q9ULC5 [extracellular] + pmet_HMR_2963 [endoplasmic reticulum] → ATP [endoplasmic reticulum] + cis-vaccenic acid [endoplasmic reticulum] + CoA [endoplasmic reticulum] | several | - | ACSL5 | -
arm_HMR_2964: (arm) | (6Z,9Z)-octadecadienoic acid + ATP + CoA → pmet_HMR_2964 | endoplasmic reticulum | - | ACSL4 or ACSL3 or ACSL1 or ACSL5 | -
HMR_2964No1: (No1) | 0.0095785 prot_O60488 [extracellular] + pmet_HMR_2964 [endoplasmic reticulum] → (6Z,9Z)-octadecadienoyl-CoA [endoplasmic reticulum] + AMP [endoplasmic reticulum] + PPi [endoplasmic reticulum] | several | - | ACSL4 | -
arm_HMR_2964_REV: (reversible) (arm) | (6Z,9Z)-octadecadienoyl-CoA + AMP + PPi → pmet_HMR_2964_REV | endoplasmic reticulum | - | ACSL4 or ACSL3 or ACSL1 or ACSL5 | -
HMR_2964_REVNo1: (reversible) (No1) | 0.00023148 prot_O60488 [extracellular] + pmet_HMR_2964_REV [endoplasmic reticulum] → (6Z,9Z)-octadecadienoic acid [endoplasmic reticulum] + ATP [endoplasmic reticulum] + CoA [endoplasmic reticulum] | several | - | ACSL4 | -
HMR_2964_REVNo2: (reversible) (No2) | 0.00023148 prot_O95573 [extracellular] + pmet_HMR_2964_REV [endoplasmic reticulum] → (6Z,9Z)-octadecadienoic acid [endoplasmic reticulum] + ATP [endoplasmic reticulum] + CoA [endoplasmic reticulum] | several | - | ACSL3 | -
HMR_2964_REVNo3: (reversible) (No3) | 0.00023148 prot_P33121 [extracellular] + pmet_HMR_2964_REV [endoplasmic reticulum] → (6Z,9Z)-octadecadienoic acid [endoplasmic reticulum] + ATP [endoplasmic reticulum] + CoA [endoplasmic reticulum] | several | - | ACSL1 | -
HMR_2964_REVNo4: (reversible) (No4) | 0.00023148 prot_Q9ULC5 [extracellular] + pmet_HMR_2964_REV [endoplasmic reticulum] → (6Z,9Z)-octadecadienoic acid [endoplasmic reticulum] + ATP [endoplasmic reticulum] + CoA [endoplasmic reticulum] | several | - | ACSL5 | -
HMR_2964No2: (No2) | 0.0095785 prot_O95573 [extracellular] + pmet_HMR_2964 [endoplasmic reticulum] → (6Z,9Z)-octadecadienoyl-CoA [endoplasmic reticulum] + AMP [endoplasmic reticulum] + PPi [endoplasmic reticulum] | several | - | ACSL3 | -
HMR_2964No3: (No3) | 0.0095785 prot_P33121 [extracellular] + pmet_HMR_2964 [endoplasmic reticulum] → (6Z,9Z)-octadecadienoyl-CoA [endoplasmic reticulum] + AMP [endoplasmic reticulum] + PPi [endoplasmic reticulum] | several | - | ACSL1 | -
HMR_2964No4: (No4) | 0.0095785 prot_Q9ULC5 [extracellular] + pmet_HMR_2964 [endoplasmic reticulum] → (6Z,9Z)-octadecadienoyl-CoA [endoplasmic reticulum] + AMP [endoplasmic reticulum] + PPi [endoplasmic reticulum] | several | - | ACSL5 | -
arm_HMR_2965: (arm) | AMP + nonadecanoyl-CoA + PPi → pmet_HMR_2965 | endoplasmic reticulum | - | ACSL4 or ACSL3 or ACSL1 or ACSL5 | -
HMR_2965No1: (No1) | 0.00023148 prot_O60488 [extracellular] + pmet_HMR_2965 [endoplasmic reticulum] → ATP [endoplasmic reticulum] + CoA [endoplasmic reticulum] + nonadecylic acid [endoplasmic reticulum] | several | - | ACSL4 | -
arm_HMR_2965_REV: (reversible) (arm) | ATP + CoA + nonadecylic acid → pmet_HMR_2965_REV | endoplasmic reticulum | - | ACSL4 or ACSL3 or ACSL1 or ACSL5 | -
HMR_2965_REVNo1: (reversible) (No1) | 0.0095785 prot_O60488 [extracellular] + pmet_HMR_2965_REV [endoplasmic reticulum] → AMP [endoplasmic reticulum] + nonadecanoyl-CoA [endoplasmic reticulum] + PPi [endoplasmic reticulum] | several | - | ACSL4 | -
HMR_2965_REVNo2: (reversible) (No2) | 0.0095785 prot_O95573 [extracellular] + pmet_HMR_2965_REV [endoplasmic reticulum] → AMP [endoplasmic reticulum] + nonadecanoyl-CoA [endoplasmic reticulum] + PPi [endoplasmic reticulum] | several | - | ACSL3 | -
HMR_2965_REVNo3: (reversible) (No3) | 0.0095785 prot_P33121 [extracellular] + pmet_HMR_2965_REV [endoplasmic reticulum] → AMP [endoplasmic reticulum] + nonadecanoyl-CoA [endoplasmic reticulum] + PPi [endoplasmic reticulum] | several | - | ACSL1 | -
HMR_2965_REVNo4: (reversible) (No4) | 0.0095785 prot_Q9ULC5 [extracellular] + pmet_HMR_2965_REV [endoplasmic reticulum] → AMP [endoplasmic reticulum] + nonadecanoyl-CoA [endoplasmic reticulum] + PPi [endoplasmic reticulum] | several | - | ACSL5 | -
HMR_2965No2: (No2) | 0.00023148 prot_O95573 [extracellular] + pmet_HMR_2965 [endoplasmic reticulum] → ATP [endoplasmic reticulum] + CoA [endoplasmic reticulum] + nonadecylic acid [endoplasmic reticulum] | several | - | ACSL3 | -
HMR_2965No3: (No3) | 0.00023148 prot_P33121 [extracellular] + pmet_HMR_2965 [endoplasmic reticulum] → ATP [endoplasmic reticulum] + CoA [endoplasmic reticulum] + nonadecylic acid [endoplasmic reticulum] | several | - | ACSL1 | -
HMR_2965No4: (No4) | 0.00023148 prot_Q9ULC5 [extracellular] + pmet_HMR_2965 [endoplasmic reticulum] → ATP [endoplasmic reticulum] + CoA [endoplasmic reticulum] + nonadecylic acid [endoplasmic reticulum] | several | - | ACSL5 | -
arm_HMR_2966: (arm) | AMP + eicosanoyl-CoA + PPi → pmet_HMR_2966 | endoplasmic reticulum | - | ACSL4 or ACSL3 or ACSL1 or ACSL5 | -
HMR_2966No1: (No1) | 0.00023148 prot_O60488 [extracellular] + pmet_HMR_2966 [endoplasmic reticulum] → ATP [endoplasmic reticulum] + CoA [endoplasmic reticulum] + eicosanoate [endoplasmic reticulum] | several | - | ACSL4 | -
arm_HMR_2966_REV: (reversible) (arm) | ATP + CoA + eicosanoate → pmet_HMR_2966_REV | endoplasmic reticulum | - | ACSL4 or ACSL3 or ACSL1 or ACSL5 | -
HMR_2966_REVNo1: (reversible) (No1) | 0.0095785 prot_O60488 [extracellular] + pmet_HMR_2966_REV [endoplasmic reticulum] → AMP [endoplasmic reticulum] + eicosanoyl-CoA [endoplasmic reticulum] + PPi [endoplasmic reticulum] | several | - | ACSL4 | -
HMR_2966_REVNo2: (reversible) (No2) | 0.0095785 prot_O95573 [extracellular] + pmet_HMR_2966_REV [endoplasmic reticulum] → AMP [endoplasmic reticulum] + eicosanoyl-CoA [endoplasmic reticulum] + PPi [endoplasmic reticulum] | several | - | ACSL3 | -
HMR_2966_REVNo3: (reversible) (No3) | 0.0095785 prot_P33121 [extracellular] + pmet_HMR_2966_REV [endoplasmic reticulum] → AMP [endoplasmic reticulum] + eicosanoyl-CoA [endoplasmic reticulum] + PPi [endoplasmic reticulum] | several | - | ACSL1 | -
HMR_2966_REVNo4: (reversible) (No4) | 0.0095785 prot_Q9ULC5 [extracellular] + pmet_HMR_2966_REV [endoplasmic reticulum] → AMP [endoplasmic reticulum] + eicosanoyl-CoA [endoplasmic reticulum] + PPi [endoplasmic reticulum] | several | - | ACSL5 | -
HMR_2966No2: (No2) | 0.00023148 prot_O95573 [extracellular] + pmet_HMR_2966 [endoplasmic reticulum] → ATP [endoplasmic reticulum] + CoA [endoplasmic reticulum] + eicosanoate [endoplasmic reticulum] | several | - | ACSL3 | -
HMR_2966No3: (No3) | 0.00023148 prot_P33121 [extracellular] + pmet_HMR_2966 [endoplasmic reticulum] → ATP [endoplasmic reticulum] + CoA [endoplasmic reticulum] + eicosanoate [endoplasmic reticulum] | several | - | ACSL1 | -
HMR_2966No4: (No4) | 0.00023148 prot_Q9ULC5 [extracellular] + pmet_HMR_2966 [endoplasmic reticulum] → ATP [endoplasmic reticulum] + CoA [endoplasmic reticulum] + eicosanoate [endoplasmic reticulum] | several | - | ACSL5 | -
arm_HMR_2967: (arm) | (11Z)-eicosenoyl-CoA + AMP + PPi → pmet_HMR_2967 | endoplasmic reticulum | - | ACSL4 or ACSL3 or ACSL1 or ACSL5 | -
HMR_2967No1: (No1) | 0.00023148 prot_O60488 [extracellular] + pmet_HMR_2967 [endoplasmic reticulum] → ATP [endoplasmic reticulum] + cis-gondoic acid [endoplasmic reticulum] + CoA [endoplasmic reticulum] | several | - | ACSL4 | -
arm_HMR_2967_REV: (reversible) (arm) | ATP + cis-gondoic acid + CoA → pmet_HMR_2967_REV | endoplasmic reticulum | - | ACSL4 or ACSL3 or ACSL1 or ACSL5 | -
HMR_2967_REVNo1: (reversible) (No1) | 0.0095785 prot_O60488 [extracellular] + pmet_HMR_2967_REV [endoplasmic reticulum] → (11Z)-eicosenoyl-CoA [endoplasmic reticulum] + AMP [endoplasmic reticulum] + PPi [endoplasmic reticulum] | several | - | ACSL4 | -
HMR_2967_REVNo2: (reversible) (No2) | 0.0095785 prot_O95573 [extracellular] + pmet_HMR_2967_REV [endoplasmic reticulum] → (11Z)-eicosenoyl-CoA [endoplasmic reticulum] + AMP [endoplasmic reticulum] + PPi [endoplasmic reticulum] | several | - | ACSL3 | -
HMR_2967_REVNo3: (reversible) (No3) | 0.0095785 prot_P33121 [extracellular] + pmet_HMR_2967_REV [endoplasmic reticulum] → (11Z)-eicosenoyl-CoA [endoplasmic reticulum] + AMP [endoplasmic reticulum] + PPi [endoplasmic reticulum] | several | - | ACSL1 | -
HMR_2967_REVNo4: (reversible) (No4) | 0.0095785 prot_Q9ULC5 [extracellular] + pmet_HMR_2967_REV [endoplasmic reticulum] → (11Z)-eicosenoyl-CoA [endoplasmic reticulum] + AMP [endoplasmic reticulum] + PPi [endoplasmic reticulum] | several | - | ACSL5 | -
HMR_2967No2: (No2) | 0.00023148 prot_O95573 [extracellular] + pmet_HMR_2967 [endoplasmic reticulum] → ATP [endoplasmic reticulum] + cis-gondoic acid [endoplasmic reticulum] + CoA [endoplasmic reticulum] | several | - | ACSL3 | -
HMR_2967No3: (No3) | 0.00023148 prot_P33121 [extracellular] + pmet_HMR_2967 [endoplasmic reticulum] → ATP [endoplasmic reticulum] + cis-gondoic acid [endoplasmic reticulum] + CoA [endoplasmic reticulum] | several | - | ACSL1 | -
HMR_2967No4: (No4) | 0.00023148 prot_Q9ULC5 [extracellular] + pmet_HMR_2967 [endoplasmic reticulum] → ATP [endoplasmic reticulum] + cis-gondoic acid [endoplasmic reticulum] + CoA [endoplasmic reticulum] | several | - | ACSL5 | -
arm_HMR_2968: (arm) | (13Z)-eicosenoic acid + ATP + CoA → pmet_HMR_2968 | endoplasmic reticulum | - | ACSL4 or ACSL3 or ACSL1 or ACSL5 | -
HMR_2968No1: (No1) | 0.0095785 prot_O60488 [extracellular] + pmet_HMR_2968 [endoplasmic reticulum] → (13Z)-eicosenoyl-CoA [endoplasmic reticulum] + AMP [endoplasmic reticulum] + PPi [endoplasmic reticulum] | several | - | ACSL4 | -
arm_HMR_2968_REV: (reversible) (arm) | (13Z)-eicosenoyl-CoA + AMP + PPi → pmet_HMR_2968_REV | endoplasmic reticulum | - | ACSL4 or ACSL3 or ACSL1 or ACSL5 | -
HMR_2968_REVNo1: (reversible) (No1) | 0.00023148 prot_O60488 [extracellular] + pmet_HMR_2968_REV [endoplasmic reticulum] → (13Z)-eicosenoic acid [endoplasmic reticulum] + ATP [endoplasmic reticulum] + CoA [endoplasmic reticulum] | several | - | ACSL4 | -
HMR_2968_REVNo2: (reversible) (No2) | 0.00023148 prot_O95573 [extracellular] + pmet_HMR_2968_REV [endoplasmic reticulum] → (13Z)-eicosenoic acid [endoplasmic reticulum] + ATP [endoplasmic reticulum] + CoA [endoplasmic reticulum] | several | - | ACSL3 | -
HMR_2968_REVNo3: (reversible) (No3) | 0.00023148 prot_P33121 [extracellular] + pmet_HMR_2968_REV [endoplasmic reticulum] → (13Z)-eicosenoic acid [endoplasmic reticulum] + ATP [endoplasmic reticulum] + CoA [endoplasmic reticulum] | several | - | ACSL1 | -
HMR_2968_REVNo4: (reversible) (No4) | 0.00023148 prot_Q9ULC5 [extracellular] + pmet_HMR_2968_REV [endoplasmic reticulum] → (13Z)-eicosenoic acid [endoplasmic reticulum] + ATP [endoplasmic reticulum] + CoA [endoplasmic reticulum] | several | - | ACSL5 | -
HMR_2968No2: (No2) | 0.0095785 prot_O95573 [extracellular] + pmet_HMR_2968 [endoplasmic reticulum] → (13Z)-eicosenoyl-CoA [endoplasmic reticulum] + AMP [endoplasmic reticulum] + PPi [endoplasmic reticulum] | several | - | ACSL3 | -
HMR_2968No3: (No3) | 0.0095785 prot_P33121 [extracellular] + pmet_HMR_2968 [endoplasmic reticulum] → (13Z)-eicosenoyl-CoA [endoplasmic reticulum] + AMP [endoplasmic reticulum] + PPi [endoplasmic reticulum] | several | - | ACSL1 | -
HMR_2968No4: (No4) | 0.0095785 prot_Q9ULC5 [extracellular] + pmet_HMR_2968 [endoplasmic reticulum] → (13Z)-eicosenoyl-CoA [endoplasmic reticulum] + AMP [endoplasmic reticulum] + PPi [endoplasmic reticulum] | several | - | ACSL5 | -
arm_HMR_2969: (arm) | 9-eicosenoic acid + ATP + CoA → pmet_HMR_2969 | endoplasmic reticulum | - | ACSL4 or ACSL3 or ACSL1 or ACSL5 | -
HMR_2969No1: (No1) | 0.0095785 prot_O60488 [extracellular] + pmet_HMR_2969 [endoplasmic reticulum] → 9-eicosenoyl-CoA [endoplasmic reticulum] + AMP [endoplasmic reticulum] + PPi [endoplasmic reticulum] | several | - | ACSL4 | -
arm_HMR_2969_REV: (reversible) (arm) | 9-eicosenoyl-CoA + AMP + PPi → pmet_HMR_2969_REV | endoplasmic reticulum | - | ACSL4 or ACSL3 or ACSL1 or ACSL5 | -
HMR_2969_REVNo1: (reversible) (No1) | 0.00023148 prot_O60488 [extracellular] + pmet_HMR_2969_REV [endoplasmic reticulum] → 9-eicosenoic acid [endoplasmic reticulum] + ATP [endoplasmic reticulum] + CoA [endoplasmic reticulum] | several | - | ACSL4 | -
HMR_2969_REVNo2: (reversible) (No2) | 0.00023148 prot_O95573 [extracellular] + pmet_HMR_2969_REV [endoplasmic reticulum] → 9-eicosenoic acid [endoplasmic reticulum] + ATP [endoplasmic reticulum] + CoA [endoplasmic reticulum] | several | - | ACSL3 | -
HMR_2969_REVNo3: (reversible) (No3) | 0.00023148 prot_P33121 [extracellular] + pmet_HMR_2969_REV [endoplasmic reticulum] → 9-eicosenoic acid [endoplasmic reticulum] + ATP [endoplasmic reticulum] + CoA [endoplasmic reticulum] | several | - | ACSL1 | -
HMR_2969_REVNo4: (reversible) (No4) | 0.00023148 prot_Q9ULC5 [extracellular] + pmet_HMR_2969_REV [endoplasmic reticulum] → 9-eicosenoic acid [endoplasmic reticulum] + ATP [endoplasmic reticulum] + CoA [endoplasmic reticulum] | several | - | ACSL5 | -
HMR_2969No2: (No2) | 0.0095785 prot_O95573 [extracellular] + pmet_HMR_2969 [endoplasmic reticulum] → 9-eicosenoyl-CoA [endoplasmic reticulum] + AMP [endoplasmic reticulum] + PPi [endoplasmic reticulum] | several | - | ACSL3 | -
HMR_2969No3: (No3) | 0.0095785 prot_P33121 [extracellular] + pmet_HMR_2969 [endoplasmic reticulum] → 9-eicosenoyl-CoA [endoplasmic reticulum] + AMP [endoplasmic reticulum] + PPi [endoplasmic reticulum] | several | - | ACSL1 | -
HMR_2969No4: (No4) | 0.0095785 prot_Q9ULC5 [extracellular] + pmet_HMR_2969 [endoplasmic reticulum] → 9-eicosenoyl-CoA [endoplasmic reticulum] + AMP [endoplasmic reticulum] + PPi [endoplasmic reticulum] | several | - | ACSL5 | -
arm_HMR_2970: (arm) | (8Z,11Z)-eicosadienoyl-CoA + AMP + PPi → pmet_HMR_2970 | endoplasmic reticulum | - | ACSL4 or ACSL3 or ACSL1 or ACSL5 | -
HMR_2970No1: (No1) | 0.00023148 prot_O60488 [extracellular] + pmet_HMR_2970 [endoplasmic reticulum] → 8,11-eicosadienoic acid [endoplasmic reticulum] + ATP [endoplasmic reticulum] + CoA [endoplasmic reticulum] | several | - | ACSL4 | -
arm_HMR_2970_REV: (reversible) (arm) | 8,11-eicosadienoic acid + ATP + CoA → pmet_HMR_2970_REV | endoplasmic reticulum | - | ACSL4 or ACSL3 or ACSL1 or ACSL5 | -
HMR_2970_REVNo1: (reversible) (No1) | 0.0095785 prot_O60488 [extracellular] + pmet_HMR_2970_REV [endoplasmic reticulum] → (8Z,11Z)-eicosadienoyl-CoA [endoplasmic reticulum] + AMP [endoplasmic reticulum] + PPi [endoplasmic reticulum] | several | - | ACSL4 | -
HMR_2970_REVNo2: (reversible) (No2) | 0.0095785 prot_O95573 [extracellular] + pmet_HMR_2970_REV [endoplasmic reticulum] → (8Z,11Z)-eicosadienoyl-CoA [endoplasmic reticulum] + AMP [endoplasmic reticulum] + PPi [endoplasmic reticulum] | several | - | ACSL3 | -
HMR_2970_REVNo3: (reversible) (No3) | 0.0095785 prot_P33121 [extracellular] + pmet_HMR_2970_REV [endoplasmic reticulum] → (8Z,11Z)-eicosadienoyl-CoA [endoplasmic reticulum] + AMP [endoplasmic reticulum] + PPi [endoplasmic reticulum] | several | - | ACSL1 | -
HMR_2970_REVNo4: (reversible) (No4) | 0.0095785 prot_Q9ULC5 [extracellular] + pmet_HMR_2970_REV [endoplasmic reticulum] → (8Z,11Z)-eicosadienoyl-CoA [endoplasmic reticulum] + AMP [endoplasmic reticulum] + PPi [endoplasmic reticulum] | several | - | ACSL5 | -
HMR_2970No2: (No2) | 0.00023148 prot_O95573 [extracellular] + pmet_HMR_2970 [endoplasmic reticulum] → 8,11-eicosadienoic acid [endoplasmic reticulum] + ATP [endoplasmic reticulum] + CoA [endoplasmic reticulum] | several | - | ACSL3 | -
HMR_2970No3: (No3) | 0.00023148 prot_P33121 [extracellular] + pmet_HMR_2970 [endoplasmic reticulum] → 8,11-eicosadienoic acid [endoplasmic reticulum] + ATP [endoplasmic reticulum] + CoA [endoplasmic reticulum] | several | - | ACSL1 | -
HMR_2970No4: (No4) | 0.00023148 prot_Q9ULC5 [extracellular] + pmet_HMR_2970 [endoplasmic reticulum] → 8,11-eicosadienoic acid [endoplasmic reticulum] + ATP [endoplasmic reticulum] + CoA [endoplasmic reticulum] | several | - | ACSL5 | -
arm_HMR_2971: (arm) | (5Z,8Z,11Z)-eicosatrienoyl-CoA + AMP + H+ + PPi → pmet_HMR_2971 | endoplasmic reticulum | - | ACSL4 or ACSL3 or ACSL1 or ACSL5 | -
HMR_2971No1: (No1) | 0.00023148 prot_O60488 [extracellular] + pmet_HMR_2971 [endoplasmic reticulum] → ATP [endoplasmic reticulum] + CoA [endoplasmic reticulum] + mead acid [endoplasmic reticulum] | several | - | ACSL4 | -
arm_HMR_2971_REV: (reversible) (arm) | ATP + CoA + mead acid → pmet_HMR_2971_REV | endoplasmic reticulum | - | ACSL4 or ACSL3 or ACSL1 or ACSL5 | -
HMR_2971_REVNo1: (reversible) (No1) | 0.0095785 prot_O60488 [extracellular] + pmet_HMR_2971_REV [endoplasmic reticulum] → (5Z,8Z,11Z)-eicosatrienoyl-CoA [endoplasmic reticulum] + AMP [endoplasmic reticulum] + H+ [endoplasmic reticulum] + PPi [endoplasmic reticulum] | several | - | ACSL4 | -
HMR_2971_REVNo2: (reversible) (No2) | 0.0095785 prot_O95573 [extracellular] + pmet_HMR_2971_REV [endoplasmic reticulum] → (5Z,8Z,11Z)-eicosatrienoyl-CoA [endoplasmic reticulum] + AMP [endoplasmic reticulum] + H+ [endoplasmic reticulum] + PPi [endoplasmic reticulum] | several | - | ACSL3 | -
HMR_2971_REVNo3: (reversible) (No3) | 0.0095785 prot_P33121 [extracellular] + pmet_HMR_2971_REV [endoplasmic reticulum] → (5Z,8Z,11Z)-eicosatrienoyl-CoA [endoplasmic reticulum] + AMP [endoplasmic reticulum] + H+ [endoplasmic reticulum] + PPi [endoplasmic reticulum] | several | - | ACSL1 | -
HMR_2971_REVNo4: (reversible) (No4) | 0.0095785 prot_Q9ULC5 [extracellular] + pmet_HMR_2971_REV [endoplasmic reticulum] → (5Z,8Z,11Z)-eicosatrienoyl-CoA [endoplasmic reticulum] + AMP [endoplasmic reticulum] + H+ [endoplasmic reticulum] + PPi [endoplasmic reticulum] | several | - | ACSL5 | -
HMR_2971No2: (No2) | 0.00023148 prot_O95573 [extracellular] + pmet_HMR_2971 [endoplasmic reticulum] → ATP [endoplasmic reticulum] + CoA [endoplasmic reticulum] + mead acid [endoplasmic reticulum] | several | - | ACSL3 | -
HMR_2971No3: (No3) | 0.00023148 prot_P33121 [extracellular] + pmet_HMR_2971 [endoplasmic reticulum] → ATP [endoplasmic reticulum] + CoA [endoplasmic reticulum] + mead acid [endoplasmic reticulum] | several | - | ACSL1 | -
HMR_2971No4: (No4) | 0.00023148 prot_Q9ULC5 [extracellular] + pmet_HMR_2971 [endoplasmic reticulum] → ATP [endoplasmic reticulum] + CoA [endoplasmic reticulum] + mead acid [endoplasmic reticulum] | several | - | ACSL5 | -
arm_HMR_2972: (arm) | AMP + heneicosanoyl-CoA + PPi → pmet_HMR_2972 | endoplasmic reticulum | - | ACSL4 or ACSL3 or ACSL1 or ACSL5 | -
HMR_2972No1: (No1) | 0.00023148 prot_O60488 [extracellular] + pmet_HMR_2972 [endoplasmic reticulum] → ATP [endoplasmic reticulum] + CoA [endoplasmic reticulum] + henicosanoic acid [endoplasmic reticulum] | several | - | ACSL4 | -
arm_HMR_2972_REV: (reversible) (arm) | ATP + CoA + henicosanoic acid → pmet_HMR_2972_REV | endoplasmic reticulum | - | ACSL4 or ACSL3 or ACSL1 or ACSL5 | -
HMR_2972_REVNo1: (reversible) (No1) | 0.0095785 prot_O60488 [extracellular] + pmet_HMR_2972_REV [endoplasmic reticulum] → AMP [endoplasmic reticulum] + heneicosanoyl-CoA [endoplasmic reticulum] + PPi [endoplasmic reticulum] | several | - | ACSL4 | -
HMR_2972_REVNo2: (reversible) (No2) | 0.0095785 prot_O95573 [extracellular] + pmet_HMR_2972_REV [endoplasmic reticulum] → AMP [endoplasmic reticulum] + heneicosanoyl-CoA [endoplasmic reticulum] + PPi [endoplasmic reticulum] | several | - | ACSL3 | -
HMR_2972_REVNo3: (reversible) (No3) | 0.0095785 prot_P33121 [extracellular] + pmet_HMR_2972_REV [endoplasmic reticulum] → AMP [endoplasmic reticulum] + heneicosanoyl-CoA [endoplasmic reticulum] + PPi [endoplasmic reticulum] | several | - | ACSL1 | -
HMR_2972_REVNo4: (reversible) (No4) | 0.0095785 prot_Q9ULC5 [extracellular] + pmet_HMR_2972_REV [endoplasmic reticulum] → AMP [endoplasmic reticulum] + heneicosanoyl-CoA [endoplasmic reticulum] + PPi [endoplasmic reticulum] | several | - | ACSL5 | -
HMR_2972No2: (No2) | 0.00023148 prot_O95573 [extracellular] + pmet_HMR_2972 [endoplasmic reticulum] → ATP [endoplasmic reticulum] + CoA [endoplasmic reticulum] + henicosanoic acid [endoplasmic reticulum] | several | - | ACSL3 | -
HMR_2972No3: (No3) | 0.00023148 prot_P33121 [extracellular] + pmet_HMR_2972 [endoplasmic reticulum] → ATP [endoplasmic reticulum] + CoA [endoplasmic reticulum] + henicosanoic acid [endoplasmic reticulum] | several | - | ACSL1 | -
HMR_2972No4: (No4) | 0.00023148 prot_Q9ULC5 [extracellular] + pmet_HMR_2972 [endoplasmic reticulum] → ATP [endoplasmic reticulum] + CoA [endoplasmic reticulum] + henicosanoic acid [endoplasmic reticulum] | several | - | ACSL5 | -
arm_HMR_2973: (arm) | AMP + docosanoyl-CoA + PPi → pmet_HMR_2973 | endoplasmic reticulum | - | ACSL4 or ACSL3 or ACSL1 or ACSL5 | -
HMR_2973No1: (No1) | 0.00023148 prot_O60488 [extracellular] + pmet_HMR_2973 [endoplasmic reticulum] → ATP [endoplasmic reticulum] + behenic acid [endoplasmic reticulum] + CoA [endoplasmic reticulum] | several | - | ACSL4 | -
arm_HMR_2973_REV: (reversible) (arm) | ATP + behenic acid + CoA → pmet_HMR_2973_REV | endoplasmic reticulum | - | ACSL4 or ACSL3 or ACSL1 or ACSL5 | -
HMR_2973_REVNo1: (reversible) (No1) | 0.0095785 prot_O60488 [extracellular] + pmet_HMR_2973_REV [endoplasmic reticulum] → AMP [endoplasmic reticulum] + docosanoyl-CoA [endoplasmic reticulum] + PPi [endoplasmic reticulum] | several | - | ACSL4 | -
HMR_2973_REVNo2: (reversible) (No2) | 0.0095785 prot_O95573 [extracellular] + pmet_HMR_2973_REV [endoplasmic reticulum] → AMP [endoplasmic reticulum] + docosanoyl-CoA [endoplasmic reticulum] + PPi [endoplasmic reticulum] | several | - | ACSL3 | -
HMR_2973_REVNo3: (reversible) (No3) | 0.0095785 prot_P33121 [extracellular] + pmet_HMR_2973_REV [endoplasmic reticulum] → AMP [endoplasmic reticulum] + docosanoyl-CoA [endoplasmic reticulum] + PPi [endoplasmic reticulum] | several | - | ACSL1 | -
HMR_2973_REVNo4: (reversible) (No4) | 0.0095785 prot_Q9ULC5 [extracellular] + pmet_HMR_2973_REV [endoplasmic reticulum] → AMP [endoplasmic reticulum] + docosanoyl-CoA [endoplasmic reticulum] + PPi [endoplasmic reticulum] | several | - | ACSL5 | -
HMR_2973No2: (No2) | 0.00023148 prot_O95573 [extracellular] + pmet_HMR_2973 [endoplasmic reticulum] → ATP [endoplasmic reticulum] + behenic acid [endoplasmic reticulum] + CoA [endoplasmic reticulum] | several | - | ACSL3 | -
HMR_2973No3: (No3) | 0.00023148 prot_P33121 [extracellular] + pmet_HMR_2973 [endoplasmic reticulum] → ATP [endoplasmic reticulum] + behenic acid [endoplasmic reticulum] + CoA [endoplasmic reticulum] | several | - | ACSL1 | -
HMR_2973No4: (No4) | 0.00023148 prot_Q9ULC5 [extracellular] + pmet_HMR_2973 [endoplasmic reticulum] → ATP [endoplasmic reticulum] + behenic acid [endoplasmic reticulum] + CoA [endoplasmic reticulum] | several | - | ACSL5 | -
arm_HMR_2974: (arm) | (13Z)-docosenoyl-CoA + AMP + PPi → pmet_HMR_2974 | endoplasmic reticulum | - | ACSL4 or ACSL3 or ACSL1 or ACSL5 | -